One subsystem of unknown_taxon_SEED_model (freiburgermsu/CommScores), a genome-scale metabolic model of an organism or community that the file does not name: 5 reactions and 6 genes.
The model file names no subsystems; reactions are grouped by the subsystem or pathway that their identifiers have in BiGG, VMH, KEGG or MetaCyc, so a group may be only a fragment of its pathway.

reaction | equation | compartment | EC | gene rule | PMID
galactarate hydro lyase 5 dehydro 4 deoxy D glucarate forming | D-Mucic acid => H2O + 5-Dehydro-4-deoxy-D-glucarate | cytosol | 4.2.1.42 | PAg2_S8_assembly.RAST.CDS.4234 or PAg2_S8_assembly.RAST.CDS.4234_mRNA | -
5-Dehydro-4-deoxy-D-glucarate tartronate-semialdehyde-lyase | 5-Dehydro-4-deoxy-D-glucarate <=> Pyruvate + Tartronate semialdehyde | cytosol | 4.1.2.20 | PAg2_S8_assembly.RAST.CDS.4238 or PAg2_S8_assembly.RAST.CDS.4238_mRNA | -
rxn02346 | Pyruvate + Tartronate semialdehyde <=> 2-Dehydro-3-deoxy-D-glucarate | cytosol | 4.1.2.20 | PAg2_S8_assembly.RAST.CDS.4238 or PAg2_S8_assembly.RAST.CDS.4238_mRNA | -
D-glucarate hydro-lyase | D-Glucarate => H2O + 2-Dehydro-3-deoxy-D-glucarate | cytosol | 4.2.1.40 | PAg2_S8_assembly.RAST.CDS.4237 or PAg2_S8_assembly.RAST.CDS.4237_mRNA | -
D-Glucarate hydro-lyase | D-Glucarate => H2O + 5-Dehydro-4-deoxy-D-glucarate | cytosol | 4.2.1.40 | PAg2_S8_assembly.RAST.CDS.4237 or PAg2_S8_assembly.RAST.CDS.4237_mRNA | -

Genes: PAg2_S8_assembly.RAST.CDS.4234, PAg2_S8_assembly.RAST.CDS.4234_mRNA, PAg2_S8_assembly.RAST.CDS.4237, PAg2_S8_assembly.RAST.CDS.4237_mRNA, PAg2_S8_assembly.RAST.CDS.4238, PAg2_S8_assembly.RAST.CDS.4238_mRNA

Subsystem: Ascorbate and aldarate metabolism